AGORA2 Cutibacterium acnes HL027PA1: Peptide metabolism
Organism: Cutibacterium acnes HL027PA1
18 reactions and 5 genes.

- L-alanyl-L-aspartate + Water <=> L-alanine + L-aspartate in the cytosol. Hydrolysis of L-alanyl-L-aspartate (EC 3.4.11.23), encoded by (HMPREF9609_RS11100 or HMPREF9609_RS01615) or HMPREF9609_RS01760 or (HMPREF9609_RS09390 or HMPREF9609_RS09395) or (HMPREF9609_RS09390 or HMPREF9609_RS09395). MetaNetX MNXR63966.
- L-alanyl-L-glutamine + Water <=> L-alanine + L-glutamine in the cytosol. Hydrolysis of L-alanyl-L-glutamine (EC 3.4.11.23), encoded by (HMPREF9609_RS11100 or HMPREF9609_RS01615) or HMPREF9609_RS01760 or (HMPREF9609_RS09390 or HMPREF9609_RS09395) or (HMPREF9609_RS09390 or HMPREF9609_RS09395). MetaNetX MNXR63967.
- L-alanyl-L-glutamate + Water <=> L-alanine + L-glutamate in the cytosol. Hydrolysis of L-alanyl-L-glutamate (EC 3.4.11.23), encoded by (HMPREF9609_RS01615 or HMPREF9609_RS11100) or HMPREF9609_RS01760 or (HMPREF9609_RS09390 or HMPREF9609_RS09395) or (HMPREF9609_RS09395 or HMPREF9609_RS09390). MetaNetX MNXR46338.
- L-alanylglycine + Water <=> L-alanine + Glycine in the cytosol. Hydrolysis of L-alanylglycine (EC 3.4.11.23), encoded by (HMPREF9609_RS11100 or HMPREF9609_RS01615) or HMPREF9609_RS01760 or (HMPREF9609_RS09395 or HMPREF9609_RS09390) or (HMPREF9609_RS09395 or HMPREF9609_RS09390). MetaNetX MNXR63968.
- L-alanyl-L-histidine + Water <=> L-alanine + L-histidine in the cytosol. Hydrolysis of L-alanyl-L-histidine (EC 3.4.11.23), encoded by (HMPREF9609_RS11100 or HMPREF9609_RS01615) or HMPREF9609_RS01760 or (HMPREF9609_RS09390 or HMPREF9609_RS09395) or (HMPREF9609_RS09390 or HMPREF9609_RS09395). MetaNetX MNXR63969.
- L-alanyl-L-leucine + Water <=> L-alanine + L-leucine in the cytosol. Hydrolysis of L-alanyl-L-leucine (EC 3.4.11.23), encoded by (HMPREF9609_RS11100 or HMPREF9609_RS01615) or HMPREF9609_RS01760 or (HMPREF9609_RS09390 or HMPREF9609_RS09395) or (HMPREF9609_RS09390 or HMPREF9609_RS09395). MetaNetX MNXR14387.
- L-alanyl-L-threonine + Water <=> L-alanine + L-threonine in the cytosol. Hydrolysis of L-alanyl-L-threonine (EC 3.4.11.23), encoded by (HMPREF9609_RS11100 or HMPREF9609_RS01615) or HMPREF9609_RS01760 or (HMPREF9609_RS09390 or HMPREF9609_RS09395) or (HMPREF9609_RS09395 or HMPREF9609_RS09390). MetaNetX MNXR80879.
- Water + L-methionyl-L-alanine <=> L-alanine + L-methionine in the cytosol. Hydrolysis of L-methionyl-L-alanine (EC 3.4.11.23), encoded by (HMPREF9609_RS11100 or HMPREF9609_RS01615) or HMPREF9609_RS01760 or (HMPREF9609_RS09390 or HMPREF9609_RS09395) or (HMPREF9609_RS09390 or HMPREF9609_RS09395). MetaNetX MNXR80876.
- Glycyl-L-methionine + Water <=> Glycine + L-methionine in the cytosol. Hydrolysis of Glycyl-L-methionine (EC 3.4.11.23), encoded by (HMPREF9609_RS01615 or HMPREF9609_RS11100) or HMPREF9609_RS01760 or (HMPREF9609_RS09390 or HMPREF9609_RS09395) or (HMPREF9609_RS09395 or HMPREF9609_RS09390). MetaNetX MNXR63965.
- Glycyl-L-asparagine + Water <=> L-asparagine + Glycine in the cytosol. Hydrolysis of Glycyl-L-asparagine (EC 3.4.11.23), encoded by (HMPREF9609_RS11100 or HMPREF9609_RS01615) or HMPREF9609_RS01760 or (HMPREF9609_RS09395 or HMPREF9609_RS09390) or (HMPREF9609_RS09395 or HMPREF9609_RS09390). MetaNetX MNXR63971.
- Glycyl-L-aspartate + Water <=> L-aspartate + Glycine in the cytosol. Hydrolysis of Glycyl-L-aspartate (EC 3.4.11.23), encoded by (HMPREF9609_RS11100 or HMPREF9609_RS01615) or HMPREF9609_RS01760 or (HMPREF9609_RS09395 or HMPREF9609_RS09390) or (HMPREF9609_RS09390 or HMPREF9609_RS09395). MetaNetX MNXR63975.
- Glycyl-L-glutamine + Water <=> L-glutamine + Glycine in the cytosol. Hydrolysis of Glycyl-L-glutamine (EC 3.4.11.23), encoded by (HMPREF9609_RS11100 or HMPREF9609_RS01615) or HMPREF9609_RS01760 or (HMPREF9609_RS09395 or HMPREF9609_RS09390) or (HMPREF9609_RS09395 or HMPREF9609_RS09390). MetaNetX MNXR63972.
- Glycyl-L-glutamate + Water <=> L-glutamate + Glycine in the cytosol. Hydrolysis of Glycyl-L-glutamate (EC 3.4.11.23), encoded by (HMPREF9609_RS11100 or HMPREF9609_RS01615) or HMPREF9609_RS01760 or (HMPREF9609_RS09395 or HMPREF9609_RS09390) or (HMPREF9609_RS09390 or HMPREF9609_RS09395). MetaNetX MNXR63973.
- Glycylleucine + Water <=> Glycine + L-leucine in the cytosol. Hydrolysis of Glycylleucine (EC 3.4.11.2), encoded by (HMPREF9609_RS11100 or HMPREF9609_RS01615) or HMPREF9609_RS01760 or (HMPREF9609_RS09395 or HMPREF9609_RS09390) or (HMPREF9609_RS09390 or HMPREF9609_RS09395). MetaNetX MNXR100349.
- Glycylphenylalanine + Water <=> Glycine + L-phenylalanine in the cytosol. Hydrolysis of Glycylphenylalanine (EC 3.4.11.2), encoded by (HMPREF9609_RS01615 or HMPREF9609_RS11100) or HMPREF9609_RS01760 or (HMPREF9609_RS09390 or HMPREF9609_RS09395) or (HMPREF9609_RS09395 or HMPREF9609_RS09390). MetaNetX MNXR100357.
- Glycylproline + Water <=> Glycine + L-proline in the cytosol. Hydrolysis of Prolylglycine (EC 3.4.13.18), encoded by (HMPREF9609_RS11100 or HMPREF9609_RS01615) or HMPREF9609_RS01760 or (HMPREF9609_RS09390 or HMPREF9609_RS09395) or (HMPREF9609_RS09390 or HMPREF9609_RS09395). MetaNetX MNXR100360.
- Glycyl-L-tyrosine + Water <=> Glycine + L-tyrosine in the cytosol. Hydrolysis of Glycyl-L-tyrosine (EC 3.4.11.23), encoded by (HMPREF9609_RS01615 or HMPREF9609_RS11100) or HMPREF9609_RS01760 or (HMPREF9609_RS09390 or HMPREF9609_RS09395) or (HMPREF9609_RS09395 or HMPREF9609_RS09390). MetaNetX MNXR29607.
- Gly-Cys + Water => L-cysteine + Glycine in the cytosol. Gly-Cys aminopeptidase, encoded by (HMPREF9609_RS01615 or HMPREF9609_RS11100) or HMPREF9609_RS01760 or (HMPREF9609_RS09395 or HMPREF9609_RS09390) or (HMPREF9609_RS09395 or HMPREF9609_RS09390). MetaNetX MNXR29604.

Genes: HMPREF9609_RS11100, HMPREF9609_RS01615, HMPREF9609_RS01760, HMPREF9609_RS09390, HMPREF9609_RS09395